One subsystem of Full_Data_Base.xml (MarindeMasLab/THG_The-Human-GEM-protocol), a genome-scale metabolic model of an organism or community that the file does not name: 45 reactions and 29 genes.

1. R04639_cytosol, EC 3.5.4.16
   7,8-Dihydroneopterin 3'-triphosphate + H2O -> 2,5-Diamino-6-(5'-triphosphoryl-3',4'-trihydroxy-2'-oxopentyl)-amino-4-oxopyrimidine  (cytosol)
   Genes: GCH1

2. R04639_nucleus, EC 3.5.4.16
   7,8-Dihydroneopterin 3'-triphosphate + H2O -> 2,5-Diamino-6-(5'-triphosphoryl-3',4'-trihydroxy-2'-oxopentyl)-amino-4-oxopyrimidine  (nucleus)
   Genes: GCH1

3. R04286_cytosol, EC 4.2.3.12
   7,8-Dihydroneopterin 3'-triphosphate -> 6-Pyruvoyltetrahydropterin + Triphosphate  (cytosol)
   Genes: PTS

4. R11764_cytosol, EC 1.1.1.21
   Tetrahydrobiopterin + NADP+ -> 6-(1'-Hydroxy-2'-oxopropyl)-tetrahydropterin + NADPH + H+  (cytosol)
   Genes: AKR1B1

5. R11763_cytosol, EC 1.1.1.153
   6-(1'-Hydroxy-2'-oxopropyl)-tetrahydropterin + NADP+ -> 6-Pyruvoyltetrahydropterin + NADPH + H+  (cytosol)
   Genes: AKR1C1 or SPR or AKR1C2 or AKR1C4 or RDH16 or AKR1C3

6. R11763_endoplasmic reticulum, EC 1.1.1.153
   6-(1'-Hydroxy-2'-oxopropyl)-tetrahydropterin + NADP+ -> 6-Pyruvoyltetrahydropterin + NADPH + H+  (endoplasmic reticulum)
   Genes: RDH16

7. R00428_cytosol, EC 3.5.4.16
   GTP + H2O -> Formamidopyrimidine nucleoside triphosphate  (cytosol)
   Genes: GCH1

8. R05046_cytosol, EC 3.5.4.16
   Formamidopyrimidine nucleoside triphosphate + H2O -> 2,5-Diaminopyrimidine nucleoside triphosphate + Formate + H+  (cytosol)
   Genes: GCH1

9. R05048_cytosol, EC 3.5.4.16
   2,5-Diaminopyrimidine nucleoside triphosphate -> 2,5-Diamino-6-(5'-triphosphoryl-3',4'-trihydroxy-2'-oxopentyl)-amino-4-oxopyrimidine  (cytosol)
   Genes: GCH1

10. R00428_nucleus, EC 3.5.4.16
   GTP + H2O -> Formamidopyrimidine nucleoside triphosphate  (nucleus)
   Genes: GCH1

11. R05046_nucleus, EC 3.5.4.16
   Formamidopyrimidine nucleoside triphosphate + H2O -> 2,5-Diaminopyrimidine nucleoside triphosphate + Formate + H+  (nucleus)
   Genes: GCH1

12. R05048_nucleus, EC 3.5.4.16
   2,5-Diaminopyrimidine nucleoside triphosphate -> 2,5-Diamino-6-(5'-triphosphoryl-3',4'-trihydroxy-2'-oxopentyl)-amino-4-oxopyrimidine  (nucleus)
   Genes: GCH1

13. R04242_cytosol, EC 3.4.19.9
   THF-polyglutamate + 2 H2O -> Tetrahydrofolate + 2 L-Glutamate + 4 H+  (cytosol)

14. R00942_cytosol, EC 6.3.2.17
   ATP + Tetrahydrofolate + L-Glutamate + 2 H+ -> ADP + Orthophosphate + THF-L-glutamate  (cytosol)
   Genes: FPGS

15. R02237_cytosol, EC 6.3.2.17
   ATP + Dihydropteroate + L-Glutamate -> ADP + Orthophosphate + Dihydrofolate + 2 H+  (cytosol)
   Genes: FPGS

16. R04241_cytosol, EC 6.3.2.17
   THF-polyglutamate + 6 ATP + 4.6 L-Glutamate + 2.2 H+ -> 4.7 ADP + 8.7 Orthophosphate  (cytosol)
   Genes: FPGS

17. R01813_cytosol, EC 1.1.1.153
   Tetrahydrobiopterin + NADP+ -> 6-Lactoyl-5,6,7,8-tetrahydropterin + NADPH + H+  (cytosol)
   Genes: SPR

18. R04285_cytosol, EC 1.1.1.21
   6-Lactoyl-5,6,7,8-tetrahydropterin + NADP+ -> 6-Pyruvoyltetrahydropterin + NADPH + H+  (cytosol)
   Genes: CBR3 or CBR1 or AKR1B1 or DHRS4

19. R09959_cytosol, EC 4.2.3.12
   7,8-Dihydroneopterin 3'-triphosphate + H2O -> 6-Carboxy-5,6,7,8-tetrahydropterin + Acetaldehyde + Triphosphate  (cytosol)
   Genes: PTS

20. R11765_cytosol, EC 1.5.1.3
   Tetrahydrobiopterin + NADP+ -> 7,8-Dihydrobiopterin + NADPH + H+  (cytosol)
   Genes: DHFR or DHFR2

21. R02975_cytosol, EC 1.1.1.153
   7,8-Dihydrobiopterin + NADP+ -> Sepiapterin + NADPH + H+  (cytosol)
   Genes: CBR3 or CBR1 or SPR or DHRS4

22. R07211_cytosol, EC 1.14.16.1
   L-Phenylalanine + Tetrahydrobiopterin + Oxygen -> L-Tyrosine + 4a-Hydroxytetrahydrobiopterin  (cytosol)
   Genes: PAH

23. R07212_cytosol, EC 1.14.16.2
   L-Tyrosine + Tetrahydrobiopterin + Oxygen -> 3,4-Dihydroxy-L-phenylalanine + 4a-Hydroxytetrahydrobiopterin  (cytosol)
   Genes: TH

24. R04734_cytosol, EC 4.2.1.96
   4a-Hydroxytetrahydrobiopterin -> Dihydrobiopterin + H2O  (cytosol)
   Genes: PCBD1 or PCBD2

25. R07213_cytosol, EC 1.14.16.4
   L-Tryptophan + Tetrahydrobiopterin + Oxygen -> 5-Hydroxy-L-tryptophan + 4a-Hydroxytetrahydrobiopterin  (cytosol)
   Genes: TPH1 or TPH2

26. R02975_nucleus, EC 1.1.1.153
   7,8-Dihydrobiopterin + NADP+ -> Sepiapterin + NADPH + H+  (nucleus)
   Genes: CBR3 or DHRS4

27. R02975_mitochondria, EC 1.1.1.153
   7,8-Dihydrobiopterin + NADP+ -> Sepiapterin + NADPH + H+  (mitochondrion)
   Genes: DHRS4

28. R02975_extracellular, EC 1.1.1.153
   7,8-Dihydrobiopterin + NADP+ -> Sepiapterin + NADPH + H+  (extracellular space)
   Genes: CBR3 or CBR1

29. R02975_peroxisome, EC 1.1.1.153
   7,8-Dihydrobiopterin + NADP+ -> Sepiapterin + NADPH + H+  (compartment x)
   Genes: DHRS4

30. R02975_endoplasmic reticulum, EC 1.1.1.153
   7,8-Dihydrobiopterin + NADP+ -> Sepiapterin + NADPH + H+  (endoplasmic reticulum)
   Genes: DHRS4

31. R04285_nucleus, EC 1.1.1.21
   6-Lactoyl-5,6,7,8-tetrahydropterin + NADP+ -> 6-Pyruvoyltetrahydropterin + NADPH + H+  (nucleus)
   Genes: CBR3 or DHRS4

32. R04285_mitochondria, EC 1.1.1.21
   6-Lactoyl-5,6,7,8-tetrahydropterin + NADP+ -> 6-Pyruvoyltetrahydropterin + NADPH + H+  (mitochondrion)
   Genes: DHRS4

33. R04285_extracellular, EC 1.1.1.21
   6-Lactoyl-5,6,7,8-tetrahydropterin + NADP+ -> 6-Pyruvoyltetrahydropterin + NADPH + H+  (extracellular space)
   Genes: CBR3 or CBR1

34. R04285_peroxisome, EC 1.1.1.21
   6-Lactoyl-5,6,7,8-tetrahydropterin + NADP+ -> 6-Pyruvoyltetrahydropterin + NADPH + H+  (compartment x)
   Genes: DHRS4

35. R04285_endoplasmic reticulum, EC 1.1.1.21
   6-Lactoyl-5,6,7,8-tetrahydropterin + NADP+ -> 6-Pyruvoyltetrahydropterin + NADPH + H+  (endoplasmic reticulum)
   Genes: DHRS4

36. R08208_cytosol, EC 1.1.1.153
   Tetrahydrobiopterin + 3 NADP+ -> 6-Pyruvoyltetrahydropterin + 3 NADPH + H+  (cytosol)
   Genes: SPR

37. R04620_cytosol, EC 3.1.3.1
   7,8-Dihydroneopterin 3'-triphosphate + 3 H2O -> 7,8-Dihydroneopterin + 3 Orthophosphate + 2 H+  (cytosol)
   Genes: ALPI or ALPG or ALPL or ALPP

38. R09394_cytosol, EC 4.1.99.22
   GTP + S-Adenosyl-L-methionine + Reduced acceptor + H+ -> (8S)-3',8-Cyclo-7,8-dihydroguanosine 5'-triphosphate + 5'-Deoxyadenosine + L-Methionine + Acceptor + H2O  (cytosol)
   Genes: MOCS1

39. R11372_cytosol, EC 4.6.1.17
   (8S)-3',8-Cyclo-7,8-dihydroguanosine 5'-triphosphate + H2O -> Precursor Z + Diphosphate + 4 H+  (cytosol)
   Genes: MOCS1

40. R09395_cytosol, EC 2.8.1.12
   Precursor Z + 2 Thiocarboxy-[sulfur-carrier protein] -> Molybdopterin + 2 Sulfur-carrier protein + H+  (cytosol)
   Genes: MOCS2

41. R09726_cytosol, EC 2.7.7.75
   ATP + Molybdopterin + H+ -> Diphosphate + Adenylated molybdopterin  (cytosol)
   Genes: GPHN

42. R09735_cytosol, EC 2.10.1.1
   Adenylated molybdopterin + Molybdate -> Molybdoenzyme molybdenum cofactor + AMP + H2O  (cytosol)
   Genes: GPHN

43. R11583_cytosol, EC 2.8.1.9
   2 Molybdoenzyme molybdenum cofactor + 2 L-Cysteine + Reduced acceptor + 2 H+ -> 2 Thio-molybdenum cofactor + 2 L-Alanine + 2 H2O + Acceptor  (cytosol)
   Genes: MOCOS

44. R09394_nucleus, EC 4.1.99.22
   GTP + S-Adenosyl-L-methionine + Reduced acceptor + H+ -> (8S)-3',8-Cyclo-7,8-dihydroguanosine 5'-triphosphate + 5'-Deoxyadenosine + L-Methionine + Acceptor + H2O  (nucleus)
   Genes: MOCS1

45. R11372_nucleus, EC 4.6.1.17
   (8S)-3',8-Cyclo-7,8-dihydroguanosine 5'-triphosphate + H2O -> Precursor Z + Diphosphate + 4 H+  (nucleus)
   Genes: MOCS1

Subsystem: Folate biosynthesis